SRR9206290.asm1 (Gibbons-Lab/2021_microbiome_course_data): Methylglyoxal Metabolism
Organism: an organism or community that the file does not name
6 reactions and 8 genes.
The model file names no subsystems; reactions are grouped by the subsystem or pathway that their identifiers have in BiGG, VMH, KEGG or MetaCyc, so a group may be only a fragment of its pathway.

- Dihydroxyacetone phosphate -> Methylglyoxal + Phosphate in the cytosol. Methylglyoxal synthase (EC 4.2.3.3), encoded by k141_101_13 (can also be spontaneous). Rhea 17937, 17938; KEGG R01016; MetaNetX MNXR101551.
- H+ + Methylglyoxal + NADPH -> Acetol cytosol + NADP+ in the cytosol. Aldose reductase (methylglyoxal) (EC 1.1.1.-), encoded by k141_123_5 or k141_46_67 or k141_50_128 or k141_50_77. Rhea 27986, 27987; KEGG R02528; MetaNetX MNXR95788.
- H+ + Methylglyoxal + NADH -> D-Lactaldehyde + NAD+ in the cytosol. D-Lactaldehyde:NAD+ 1-oxidoreductase (EC 1.1.1.78, 1.1.1.79), encoded by k141_50_128. Rhea 24528, 24529; KEGG R02527; MetaNetX MNXR101008.
- H+ + D-Lactaldehyde + NADH <-> (R)-Propane-1,2-diol + NAD+ in the cytosol. Lacaldehyde reductase (R-propane-1,2-diol forming) (EC 1.1.1.77), encoded by k141_131_28 or k141_50_128. Rhea 23872, 23873; KEGG R03080; MetaNetX MNXR95713.
- Reduced glutathione + Methylglyoxal -> (R)-S-Lactoylglutathione in the cytosol. Lactoylglutathione lyase (EC 4.4.1.5), encoded by k141_124_69. Rhea 19069, 19070; KEGG R02530; MetaNetX MNXR100355.
- H2O + (R)-S-Lactoylglutathione -> Reduced glutathione + H+ + D-Lactate in the cytosol. Hydroxyacylglutathione hydrolase (EC 3.1.2.6), encoded by k141_37_201. Rhea 25245, 25246; KEGG R01736; MetaNetX MNXR100353.